KBase model GCF_000400935.1: Peptidoglycan biosynthesis
Organism: Spiroplasma chrysopicola DF-1
3 reactions.
The model file names no subsystems; reactions are grouped by the subsystem or pathway that their identifiers have in BiGG, VMH, KEGG or MetaCyc, so a group may be only a fragment of its pathway.

reaction | equation | compartment | EC | gene rule | PMID
rxn03901_c0: Undecaprenyl-diphosphate phosphohydrolase | H2O + Bactoprenyl diphosphate → Phosphate + 2 H+ + Undecaprenylphosphate | cytosol | 3.6.1.27 | - | -
rxn03904_c0: UDP-N-acetylmuramoyl-L-alanyl-gamma-D-glutamyl-meso-2,6-diaminopimeloyl-D-alanyl-D-alanine:undecaprenyl-phosphate phospho-N-acetylmuramoyl-pentapeptide-transferase | Undecaprenylphosphate + UDP-N-acetylmuramoyl-L-alanyl-D-glutamyl-6-carboxy-L-lysyl-D-alanyl- D-alanine → UMP + Undecaprenyl-diphospho-N-acetylmuramoyl-L-alanyl-D-glutamyl-meso-2-6-diaminopimeloyl-D-alanyl-D-alanine | cytosol | 2.7.8.13 | - | -
rxn03408_c0: UDP-N-acetyl-D-glucosamine:undecaprenyl-diphospho-N-acetylmuramoyl-L-alanyl-gamma-D-glutamyl-meso-2,6-diaminopimeloyl-D-alanyl-D-alanine 4-beta-N-acetylglucosaminlytransferase | UDP-N-acetylglucosamine + Undecaprenyl-diphospho-N-acetylmuramoyl-L-alanyl-D-glutamyl-meso-2-6-diaminopimeloyl-D-alanyl-D-alanine → UDP + Undecaprenyl-diphospho-N-acetylmuramoyl--N-acetylglucosamine-L-ala-D-glu-meso-2-6-diaminopimeloyl-D-ala-D-ala | cytosol | 2.4.1.227 | - | -